AGORA2 Eubacterium sp SB2: Glycolysis/gluconeogenesis
Organism: Eubacterium sp SB2
34 reactions and 45 genes.

- H2O + Salicin 6-phosphate -> 2-(Hydroxymethyl)phenol + D-Glucose 6-phosphate in the cytosol. 6-phospho-beta-glucosidase (EC 3.2.1.86), encoded by BN1938_RS01530. MetaNetX MNXR68225.
- D-Glucose 6-phosphate <-> D-Fructose 6-phosphate in the cytosol. Glucose-6-Phosphate Isomerase (EC 5.3.1.9), encoded by BN1938_RS02670. MetaNetX MNXR102535.
- beta-D-glucose 6-phosphate <-> D-Fructose 6-phosphate in the cytosol. beta-D-Glucose 6-phosphate ketol-isomerase (EC 5.3.1.9), encoded by BN1938_RS02670. MetaNetX MNXR82946.
- ATP + D-Fructose 6-phosphate -> ADP + D-Fructose 1,6-bisphosphate + H+ in the cytosol. Phosphofructokinase (EC 2.7.1.11), encoded by BN1938_RS17410 or BN1938_RS11185 or BN1938_RS01990. MetaNetX MNXR102507.
- D-Fructose 1,6-bisphosphate <-> Dihydroxyacetone phosphate + Glyceraldehyde 3-phosphate in the cytosol. Fructose-Bisphosphate Aldolase (EC 4.1.2.13), encoded by (BN1938_RS18050 or BN1938_RS00270 or BN1938_RS02925 or BN1938_RS09165 or BN1938_RS17200 or BN1938_RS16460 or BN1938_RS02200 or BN1938_RS06130) or BN1938_RS00050. Rhea 14732; KEGG R01068; MetaNetX MNXR99459.
- Dihydroxyacetone phosphate <-> Glyceraldehyde 3-phosphate in the cytosol. Triose-Phosphate Isomerase (EC 5.3.1.1), encoded by BN1938_RS22040. KEGG R01015; MetaNetX MNXR104918.
- Glyceraldehyde 3-phosphate + NAD+ + phosphate <-> 3-Phospho-D-glyceroyl phosphate + H+ + NADH in the cytosol. Glyceraldehyde-3-Phosphate Dehydrogenase (EC 1.2.1.12, 1.2.1.59), encoded by BN1938_RS22050. Rhea 10303; KEGG R01061; MetaNetX MNXR100040.
- 3-Phospho-D-glyceroyl phosphate + H2O -> 3-Phospho-D-glycerate + H+ + phosphate in the cytosol. Acylphosphatase (EC 3.6.1.7), encoded by BN1938_RS09915. KEGG R01515; MetaNetX MNXR95410.
- 3-Phospho-D-glycerate + ATP <-> 3-Phospho-D-glyceroyl phosphate + ADP in the cytosol. Phosphoglycerate Kinase (EC 2.7.2.3), encoded by BN1938_RS22045. Rhea 14804; KEGG R01512; MetaNetX MNXR102538.
- D-Glycerate 2-phosphate <-> 3-Phospho-D-glycerate in the cytosol. Phosphoglycerate Mutase (EC 5.4.2.1, 5.4.2.11, 5.4.2.12), encoded by BN1938_RS22030. Rhea 15904; KEGG R01518; MetaNetX MNXR102547.
- D-Fructose 1,6-bisphosphate + H2O -> D-Fructose 6-phosphate + phosphate in the cytosol. Fructose-Bisphosphatase (EC 3.1.3.11), encoded by BN1938_RS12660. MetaNetX MNXR99465.
- H2O + Salicin 6-phosphate -> 2-(Hydroxymethyl)phenol + beta-D-glucose 6-phosphate in the cytosol. Salicin 6 phosphate glucohydrolase (EC 3.2.1.86), encoded by BN1938_RS01530. MetaNetX MNXR54928.
- beta D-Glucose 1-phosphate <-> beta-D-glucose 6-phosphate in the cytosol. phosphoglucomutase (EC 5.4.2.2), encoded by BN1938_RS13685. MetaNetX MNXR6562.
- Arbutin 6-phosphate + H2O -> D-Glucose 6-phosphate + Hydroquinone in the cytosol. Arbutin 6-phosphate glucohydrolase (EC 3.2.1.86), encoded by BN1938_RS01530. MetaNetX MNXR80352.
- Arbutin 6-phosphate + H2O -> beta-D-glucose 6-phosphate + Hydroquinone in the cytosol. Arbutin 6-phosphate glucohydrolase (EC 3.2.1.86), encoded by BN1938_RS01530. MetaNetX MNXR79708.
- Ethanol + NAD+ <-> Acetaldehyde + H+ + NADH in the cytosol. alcohol dehydrogenase (ethanol) (EC 1.1.1.1, 1.1.1.71), encoded by BN1938_RS17535 or BN1938_RS11845 or BN1938_RS01555 or BN1938_RS05700 or BN1938_RS13785 or BN1938_RS11825. Rhea 25293; KEGG R00754; MetaNetX MNXR95725.
- Acetaldehyde + H2O + NADP+ -> Acetate + 2 H+ + NADPH in the cytosol. Aldehyde Dehydrogenase (Acetaldehyde, NADP) (EC 1.2.1.-, 1.2.1.4, 1.2.1.5), encoded by BN1938_RS21445. Rhea 25301; KEGG R00711; MetaNetX MNXR95750.
- Acetate + ATP + CoA -> Acetyl-CoA + ADP + phosphate in the cytosol. Acetate:CoA ligase (ADP-forming) (EC 6.2.1.13), encoded by BN1938_RS14485. MetaNetX MNXR9724.
- 6-Phospho-beta-D-glucosyl-(1,4)-D-glucose + H2O -> D-Glucose 6-phosphate + D-glucose in the cytosol. 6-phospho-beta-glucosidase (EC 3.2.1.86), encoded by BN1938_RS01530. MetaNetX MNXR93692.
- beta D-glucose <-> D-glucose in the cytosol. aldose 1-epimerase (glucose), reversible (EC 5.1.3.3), encoded by BN1938_RS22130. MetaNetX MNXR93728.
- ATP + D-glucose -> ADP + D-Glucose 6-phosphate + H+ in the cytosol. Hexokinase (D-Glucose:ATP) (EC 2.7.1.1, 2.7.1.2), encoded by BN1938_RS12705. Rhea 17828; KEGG R00299; MetaNetX MNXR100612.
- D-Glycerate 2-phosphate <-> H2O + Phosphoenolpyruvate in the cytosol. Enolase (EC 4.2.1.11), encoded by BN1938_RS14865 or BN1938_RS08780. Rhea 10167; KEGG R00658; MetaNetX MNXR97932.
- ADP + H+ + Phosphoenolpyruvate -> ATP + Pyruvate in the cytosol. Pyruvate Kinase (EC 2.7.1.40), encoded by BN1938_RS21990 or BN1938_RS18550. Rhea 18160; KEGG R00200; MetaNetX MNXR103371.
- L-lactate + NAD+ <-> H+ + NADH + Pyruvate in the cytosol. L-Lactate Dehydrogenase (EC 1.1.1.27), encoded by BN1938_RS21460 or BN1938_RS19590. Rhea 23447; KEGG R00703; MetaNetX MNXR101040.
- ATP + phosphate + Pyruvate -> AMP + H+ + Phosphoenolpyruvate + Diphosphate in the cytosol. Pyruvate,phosphate dikinase. (EC 2.7.9.1), encoded by BN1938_RS15540. MetaNetX MNXR4389.
- GDP + H+ + Phosphoenolpyruvate -> GTP + Pyruvate in the cytosol. GTP:Pyruvate O2-Phosphotransferase (EC 2.7.1.40), encoded by BN1938_RS21990 or BN1938_RS18550. MetaNetX MNXR73657.
- CDP + H+ + Phosphoenolpyruvate -> CTP + Pyruvate in the cytosol. CTP:Pyruvate O2-Phosphotransferase (EC 2.7.1.40), encoded by BN1938_RS18550 or BN1938_RS21990. MetaNetX MNXR73676.
- H+ + Phosphoenolpyruvate + UDP -> Pyruvate + UTP in the cytosol. UTP:Pyruvate O2-Phosphotransferase (EC 2.7.1.40), encoded by BN1938_RS21990 or BN1938_RS18550. MetaNetX MNXR73681.
- dADP + H+ + Phosphoenolpyruvate -> dATP + Pyruvate in the cytosol. DATP:Pyruvate O2-Phosphotransferase (EC 2.7.1.40), encoded by BN1938_RS21990 or BN1938_RS18550. KEGG R01138; MetaNetX MNXR97145.
- dGDP + H+ + Phosphoenolpyruvate -> dGTP + Pyruvate in the cytosol. DATP:Pyruvate O2-Phosphotransferase (EC 2.7.1.40), encoded by BN1938_RS21990 or BN1938_RS18550. MetaNetX MNXR59293.
- ATP + D-Fructose 1-phosphate -> ADP + D-Fructose 1,6-bisphosphate + H+ in the cytosol. fructose-1-phosphate kinase (EC 2.7.1.56), encoded by BN1938_RS08000 or BN1938_RS17315. MetaNetX MNXR2301.
- ATP + D-Glucose 1-phosphate + H+ -> ADP alpha-D-glucoside(2-) + Diphosphate in the cytosol. glucose-1-phosphate adenylyltransferase (EC 2.7.7.27), encoded by (BN1938_RS18350 or BN1938_RS01995 or BN1938_RS18355) and BN1938_RS02000. MetaNetX MNXR33815.
- dihydrolipoamide + NAD+ -> H+ + lipoamide + NADH in the cytosol. pyruvate dehydrogenase (dihydrolipoamide dehydrogenase) (EC 1.8.1.4), encoded by BN1938_RS00055. MetaNetX MNXR55548.
- ATP + D-Tagatose 6-phosphate -> ADP + H+ + D-Tagatose 1,6-biphosphate in the cytosol. Phosphofructokinase (EC 2.7.1.11), encoded by BN1938_RS01990 or BN1938_RS11185 or BN1938_RS17410. MetaNetX MNXR4173.

Genes: BN1938_RS01530, BN1938_RS14485, BN1938_RS09915, BN1938_RS17535, BN1938_RS11845, BN1938_RS01555, BN1938_RS05700, BN1938_RS13785, BN1938_RS11825, BN1938_RS21445, BN1938_RS14865, BN1938_RS08780, BN1938_RS18050, BN1938_RS00270, BN1938_RS02925, BN1938_RS09165, BN1938_RS17200, BN1938_RS16460, BN1938_RS02200, BN1938_RS06130, BN1938_RS00050, BN1938_RS12660, BN1938_RS08000, BN1938_RS17315, BN1938_RS02670, BN1938_RS22130, BN1938_RS22050, BN1938_RS18350, BN1938_RS01995, BN1938_RS18355, BN1938_RS02000, BN1938_RS12705, BN1938_RS21460, BN1938_RS19590, BN1938_RS00055, BN1938_RS17410, BN1938_RS11185, BN1938_RS01990, BN1938_RS22045, BN1938_RS22030, BN1938_RS13685, BN1938_RS15540, BN1938_RS21990, BN1938_RS18550, BN1938_RS22040